# Biosynthesis of nucleotide sugars - Luteibacter aegosomaticola
KEGG pathway laes01250
Organism: Luteibacter aegosomaticola (Prokaryotes > Bacteria > other Gammaproteobacteria > Luteibacter)
Projected from a reference pathway through KEGG orthologs, so not all of it need apply to this organism.
Class: Pathway map

UDP-MurNAc biosynthesis, Fru-6P => UDP-MurNAc (module M00995, complete in this genome)
1. D-Fructose 6-phosphate => D-Glucosamine 6-phosphate. L-Glutamine + D-Fructose 6-phosphate <=> L-Glutamate + D-Glucosamine 6-phosphate (R00768, EC 2.6.1.16). Catalysed by glutamine---fructose-6-phosphate transaminase (isomerizing): glmS (L2Y96_04770), L2Y96_22320.
2. D-Glucosamine 6-phosphate => alpha-D-Glucosamine 1-phosphate. alpha-D-Glucosamine 1-phosphate <=> D-Glucosamine 6-phosphate (R02060, EC 5.4.2.10). Catalysed by phosphoglucosamine mutase: glmM (L2Y96_13235).
3. alpha-D-Glucosamine 1-phosphate => N-Acetyl-alpha-D-glucosamine 1-phosphate. Acetyl-CoA + alpha-D-Glucosamine 1-phosphate <=> CoA + N-Acetyl-alpha-D-glucosamine 1-phosphate (R05332, EC 2.3.1.157). Catalysed by bifunctional UDP-N-acetylglucosamine pyrophosphorylase / glucosamine-1-phosphate N-acetyltransferase: glmU (L2Y96_01450).
4. N-Acetyl-alpha-D-glucosamine 1-phosphate => UDP-N-acetyl-alpha-D-glucosamine. UTP + N-Acetyl-alpha-D-glucosamine 1-phosphate <=> Diphosphate + UDP-N-acetyl-alpha-D-glucosamine (R00416, EC 2.7.7.23). Catalysed by bifunctional UDP-N-acetylglucosamine pyrophosphorylase / glucosamine-1-phosphate N-acetyltransferase: glmU.
5. UDP-N-acetyl-alpha-D-glucosamine => UDP-N-acetyl-3-(1-carboxyvinyl)-D-glucosamine. Phosphoenolpyruvate + UDP-N-acetyl-alpha-D-glucosamine <=> UDP-N-acetyl-3-(1-carboxyvinyl)-D-glucosamine + Orthophosphate (R00660, EC 2.5.1.7). Catalysed by UDP-N-acetylglucosamine 1-carboxyvinyltransferase: murA (L2Y96_05135).
6. UDP-N-acetyl-3-(1-carboxyvinyl)-D-glucosamine => UDP-N-acetylmuramate. UDP-N-acetylmuramate + NAD+ <=> UDP-N-acetyl-3-(1-carboxyvinyl)-D-glucosamine + NADH + H+ (R03191, EC 1.3.1.98). Catalysed by UDP-N-acetylmuramate dehydrogenase: murB (L2Y96_15825). Alternatively: UDP-N-acetylmuramate + NADP+ <=> UDP-N-acetyl-3-(1-carboxyvinyl)-D-glucosamine + NADPH + H+ (R03192, EC 1.3.1.98). Catalysed by UDP-N-acetylmuramate dehydrogenase: murB.

CMP-KDO biosynthesis, ribulose-5P => CMP-KDO (module M00063, complete in this genome)
1. D-Ribulose 5-phosphate => D-Arabinose 5-phosphate. D-Arabinose 5-phosphate <=> D-Ribulose 5-phosphate (R01530, EC 5.3.1.13). Catalysed by arabinose-5-phosphate isomerase: L2Y96_05125.
2. D-Arabinose 5-phosphate => 3-Deoxy-D-manno-octulosonate 8-phosphate. 3-Deoxy-D-manno-octulosonate 8-phosphate + Orthophosphate <=> Phosphoenolpyruvate + D-Arabinose 5-phosphate + H2O (R03254, EC 2.5.1.55). Catalysed by 2-dehydro-3-deoxyphosphooctonate aldolase (KDO 8-P synthase): kdsA (L2Y96_13860).
3. 3-Deoxy-D-manno-octulosonate 8-phosphate => 3-Deoxy-D-manno-octulosonate. 3-Deoxy-D-manno-octulosonate 8-phosphate + H2O <=> 3-Deoxy-D-manno-octulosonate + Orthophosphate (R03350, EC 3.1.3.45). Catalysed by 3-deoxy-D-manno-octulosonate 8-phosphate phosphatase (KDO 8-P phosphatase): L2Y96_05120.
4. 3-Deoxy-D-manno-octulosonate => CMP-3-deoxy-D-manno-octulosonate. CTP + 3-Deoxy-D-manno-octulosonate <=> Diphosphate + CMP-3-deoxy-D-manno-octulosonate (R03351, EC 2.7.7.38). Catalysed by 3-deoxy-manno-octulosonate cytidylyltransferase (CMP-KDO synthetase): kdsB (L2Y96_07670).

dTDP-L-Rha biosynthesis, Glc-1P => dTDP-L-Rha (module M00793, complete in this genome)
1. D-Glucose 1-phosphate => dTDP-glucose. dTTP + D-Glucose 1-phosphate <=> Diphosphate + dTDP-glucose (R02328, EC 2.7.7.24). Catalysed by glucose-1-phosphate thymidylyltransferase: rfbA (L2Y96_04795).
2. dTDP-glucose => dTDP-4-oxo-6-deoxy-D-glucose. dTDP-glucose <=> dTDP-4-oxo-6-deoxy-D-glucose + H2O (R06513, EC 4.2.1.46). Catalysed by dTDP-glucose 4,6-dehydratase: rfbB (L2Y96_04800).
3. dTDP-4-oxo-6-deoxy-D-glucose <=> dTDP-4-dehydro-beta-L-rhamnose (R06514, EC 5.1.3.13). Catalysed by dTDP-4-dehydrorhamnose 3,5-epimerase: rfbC (L2Y96_04790).
4. dTDP-4-dehydro-beta-L-rhamnose => dTDP-L-rhamnose. dTDP-L-rhamnose + NADP+ <=> dTDP-4-dehydro-beta-L-rhamnose + NADPH + H+ (R02777, EC 1.1.1.133). Catalysed by dTDP-4-dehydrorhamnose reductase: rfbD (L2Y96_04785).

UDP-MurNAc biosynthesis, anhMurNAc => UDP-MurNAc (module M00996, complete in this genome)
1. 1,6-Anhydro-N-acetyl-beta-muramate => N-Acetylmuramic acid 6-phosphate. ATP + 1,6-Anhydro-N-acetyl-beta-muramate + H2O <=> ADP + N-Acetylmuramic acid 6-phosphate (R12755, EC 2.7.1.170). Catalysed by anhydro-N-acetylmuramic acid kinase: L2Y96_21585.
2. N-Acetylmuramic acid 6-phosphate => N-Acetylmuramate. N-Acetylmuramic acid 6-phosphate + H2O <=> N-Acetylmuramate + Orthophosphate (R11785, EC 3.1.3.105). Catalysed by N-acetyl-D-muramate 6-phosphate phosphatase: L2Y96_15335.
3. N-Acetylmuramate => N-Acetylmuramic acid alpha-1-phosphate. N-Acetylmuramate + ATP <=> N-Acetylmuramic acid alpha-1-phosphate + ADP (R11024, EC 2.7.1.221). Catalysed by N-acetylmuramate 1-kinase: L2Y96_17415.
4. N-Acetylmuramic acid alpha-1-phosphate => UDP-N-acetylmuramate. N-Acetylmuramic acid alpha-1-phosphate + UTP <=> UDP-N-acetylmuramate + Diphosphate (R11025, EC 2.7.7.99). Catalysed by N-acetyl-alpha-D-muramate 1-phosphate uridylyltransferase: L2Y96_17420.

UDP-Glc biosynthesis, Glc => UDP-Glc (module M00549, complete in this genome)
1. alpha-D-Glucose => alpha-D-Glucose 6-phosphate. ATP + alpha-D-Glucose <=> ADP + alpha-D-Glucose 6-phosphate (R01786, EC 2.7.1.2). Catalysed by glucokinase: glk (L2Y96_02090), L2Y96_03030, glk (L2Y96_07170), glk (L2Y96_22270).
2. alpha-D-Glucose 6-phosphate => D-Glucose 1-phosphate. D-Glucose 1-phosphate <=> alpha-D-Glucose 6-phosphate (R00959, EC 5.4.2.2). Catalysed by phosphoglucomutase: pgm (L2Y96_10845); phosphomannomutase / phosphoglucomutase: L2Y96_04840, L2Y96_21615.
3. D-Glucose 1-phosphate => UDP-glucose. UTP + D-Glucose 1-phosphate <=> Diphosphate + UDP-glucose (R00289, EC 2.7.7.9). Catalysed by UTP--glucose-1-phosphate uridylyltransferase: L2Y96_08890.

GDP-Man biosynthesis, Fru-6P => GDP-Man (module M01000, complete in this genome)
1. D-Fructose 6-phosphate <=> D-Mannose 6-phosphate. D-Mannose 6-phosphate <=> D-Fructose 6-phosphate (R00772, EC 5.3.1.8). Catalysed by mannose-1-phosphate guanylyltransferase / mannose-6-phosphate isomerase: L2Y96_04850.
2. D-Mannose 6-phosphate <=> D-Mannose 1-phosphate (R01818, EC 5.4.2.8). Catalysed by phosphomannomutase / phosphoglucomutase: L2Y96_04840, L2Y96_21615.
3. D-Mannose 1-phosphate => GDP-mannose. GTP + D-Mannose 1-phosphate <=> Diphosphate + GDP-mannose (R00885, EC 2.7.7.13). Catalysed by mannose-1-phosphate guanylyltransferase / mannose-6-phosphate isomerase: L2Y96_04850.

GDP-6-deoxy-Tal biosynthesis, GDP-Man => GDP-6-deoxy-Tal (module M01019, complete in this genome)
1. GDP-mannose => GDP-4-dehydro-6-deoxy-D-mannose. GDP-mannose <=> GDP-4-dehydro-6-deoxy-D-mannose + H2O (R00888, EC 4.2.1.47). Catalysed by GDPmannose 4,6-dehydratase: gmd (L2Y96_04830).
2. GDP-4-dehydro-6-deoxy-D-mannose => GDP-6-deoxy-D-talose. GDP-6-deoxy-D-talose + NAD+ <=> GDP-4-dehydro-6-deoxy-D-mannose + NADH + H+ (R03396, EC 1.1.1.135). Catalysed by GDP-6-deoxy-D-talose 4-dehydrogenase: L2Y96_04835. Alternatively: GDP-6-deoxy-D-talose + NADP+ <=> GDP-4-dehydro-6-deoxy-D-mannose + NADPH + H+ (R03398, EC 1.1.1.135). Catalysed by GDP-6-deoxy-D-talose 4-dehydrogenase: L2Y96_04835.

UDP-GlcA/GalA biosynthesis, UDP-Glc => UDP-GlcA => UDP-GalA (module M00999, complete in this genome)
1. UDP-glucose => UDP-glucuronate. UDP-glucose + H2O + 2 NAD+ <=> UDP-glucuronate + 2 NADH + 2 H+ (R00286, EC 1.1.1.22). Catalysed by UDPglucose 6-dehydrogenase: L2Y96_04680, L2Y96_11745.
2. UDP-glucuronate <=> UDP-D-galacturonate (R01385, EC 5.1.3.6). Catalysed by UDP-glucuronate 4-epimerase: L2Y96_15795.

UDP-GalNAcA biosynthesis, UDP-GlcNAc => UDP-GalNAcA (module M01036, partly present)
1. UDP-N-acetyl-alpha-D-glucosamine => UDP-N-acetyl-2-amino-2-deoxy-D-glucuronate. UDP-N-acetyl-alpha-D-glucosamine + 2 NAD+ + H2O <=> UDP-N-acetyl-2-amino-2-deoxy-D-glucuronate + 2 NADH + 2 H+ (R00421, EC 1.1.1.136). Catalysed by UDP-N-acetyl-D-glucosamine/UDP-N-acetyl-D-galactosamine dehydrogenase: tviB (L2Y96_10095), L2Y96_15800.
2. UDP-N-acetyl-2-amino-2-deoxy-D-glucuronate <=> UDP-N-acetyl-D-galactosaminuronic acid. Reaction R08706. No gene is listed for this step.
3. From the substrate of step 1: UDP-N-acetyl-alpha-D-glucosamine <=> UDP-N-acetyl-D-galactosamine. Reaction R00418. No gene is listed for this step.
4. UDP-N-acetyl-D-galactosamine => UDP-N-acetyl-D-galactosaminuronic acid. UDP-N-acetyl-D-galactosamine + 2 NAD+ + H2O <=> UDP-N-acetyl-D-galactosaminuronic acid + 2 NADH + 2 H+ (R06894, EC 1.1.1.-). Catalysed by UDP-N-acetyl-D-glucosamine/UDP-N-acetyl-D-galactosamine dehydrogenase: tviB, L2Y96_15800.

Further reactions
  CDP-4-dehydro-6-deoxy-D-glucose => CDP-4-dehydro-3,6-dideoxy-D-glucose. CDP-4-dehydro-3,6-dideoxy-D-glucose + NAD+ + H2O <=> CDP-4-dehydro-6-deoxy-D-glucose + NADH + H+ (R03391, EC 1.17.1.1). Catalysed by CDP-4-dehydro-6-deoxyglucose reductase, E3: L2Y96_02940.
  CDP-4-dehydro-6-deoxy-D-glucose => CDP-4-dehydro-3,6-dideoxy-D-glucose. CDP-4-dehydro-3,6-dideoxy-D-glucose + NADP+ + H2O <=> CDP-4-dehydro-6-deoxy-D-glucose + NADPH + H+ (R03392, EC 1.17.1.1). Catalysed by CDP-4-dehydro-6-deoxyglucose reductase, E3: L2Y96_02940.
  UDP-glucose <=> UDP-alpha-D-galactose (R00291, EC 5.1.3.2). Catalysed by UDP-glucose 4-epimerase: L2Y96_00905, L2Y96_06610, galE (L2Y96_09950), galE (L2Y96_11725).
  alpha-D-Glucose 6-phosphate <=> D-Fructose 6-phosphate (R13199, EC 5.3.1.9). Catalysed by glucose-6-phosphate isomerase: pgi (L2Y96_14770).
  N-Acetyl-D-glucosamine => N-Acetyl-alpha-D-glucosamine 1-phosphate. N-Acetyl-D-glucosamine + ATP <=> N-Acetyl-alpha-D-glucosamine 1-phosphate + ADP (R08968, EC 2.7.1.162, 2.7.1.-). Catalysed by N-acetylmuramate 1-kinase: L2Y96_17415.
  D-Fructose => D-Fructose 6-phosphate. ATP + D-Fructose <=> ADP + D-Fructose 6-phosphate (R00760, EC 2.7.1.4). Catalysed by fructokinase: L2Y96_18475.

Modules complete in this genome
  CMP-KDO biosynthesis, ribulose-5P => CMP-KDO (M00063)
  UDP-Glc biosynthesis, Glc => UDP-Glc (M00549)
  dTDP-L-Rha biosynthesis, Glc-1P => dTDP-L-Rha (M00793)
  UDP-GlcNAc biosynthesis, prokaryotes, Fru-6P => UDP-GlcNAc (M00909)
  UDP-MurNAc biosynthesis, Fru-6P => UDP-MurNAc (M00995)
  UDP-GlcA/GalA biosynthesis, UDP-Glc => UDP-GlcA => UDP-GalA (M00999)
  UDP-MurNAc biosynthesis, anhMurNAc => UDP-MurNAc (M00996)
  GDP-Man biosynthesis, Fru-6P => GDP-Man (M01000)
  GDP-6-deoxy-Tal biosynthesis, GDP-Man => GDP-6-deoxy-Tal (M01019)
